Pathway: Fatty acid biosynthesis - Francisella philomiragia O#319-029
KEGG pathway fpi00061
Organism: Francisella philomiragia O#319-029 (Prokaryotes > Bacteria > other Gammaproteobacteria > Francisella)
The steps and any description are KEGG's general ones. This genome's genes are matched to them by orthology.
Class: Metabolism > Lipid metabolism

## Fatty acid biosynthesis, elongation (module M00083, complete in this genome)
1) Acetyl-[acyl-carrier protein] + Malonyl-[acyl-carrier protein] => Acetoacetyl-[acp]. Acetyl-[acyl-carrier protein] + Malonyl-[acyl-carrier protein] <=> Acetoacetyl-[acp] + CO2 + Acyl-carrier protein (R04355, EC 2.3.1.179, 2.3.1.41). Catalysed by 3-oxoacyl-[acyl-carrier-protein] synthase I: BF30_1330; 3-oxoacyl-[acyl-carrier-protein] synthase II: BF30_1333, fabF (BF30_1602).
2) Acetoacetyl-[acp] <=> (3R)-3-Hydroxybutanoyl-[acyl-carrier protein]. (3R)-3-Hydroxybutanoyl-[acyl-carrier protein] + NADP+ <=> Acetoacetyl-[acp] + NADPH + H+ (R04533, EC 1.1.1.100). Catalysed by 3-oxoacyl-[acyl-carrier protein] reductase: BF30_1332, fabG (BF30_1604).
3) (3R)-3-Hydroxybutanoyl-[acyl-carrier protein] <=> But-2-enoyl-[acyl-carrier protein]. (3R)-3-Hydroxybutanoyl-[acyl-carrier protein] <=> But-2-enoyl-[acyl-carrier protein] + H2O (R04428, EC 4.2.1.59). Catalysed by 3-hydroxyacyl-[acyl-carrier-protein] dehydratase: fabZ (BF30_1445), BF30_1323.
4) But-2-enoyl-[acyl-carrier protein] <=> Butyryl-[acp]. Butyryl-[acp] + NAD+ <=> But-2-enoyl-[acyl-carrier protein] + NADH + H+ (R04429, EC 1.3.1.9). Catalysed by enoyl-[acyl-carrier protein] reductase I: fabI (BF30_1724). Alternatively: Butyryl-[acp] + NADP+ <=> But-2-enoyl-[acyl-carrier protein] + NADPH + H+ (R04430, EC 1.3.1.10). Catalysed by enoyl-[acyl-carrier protein] reductase I: fabI.
5) Butyryl-[acp] + Malonyl-[acyl-carrier protein] => 3-Oxohexanoyl-[acp]. Butyryl-[acp] + Malonyl-[acyl-carrier protein] <=> 3-Oxohexanoyl-[acp] + CO2 + Acyl-carrier protein (R04952, EC 2.3.1.179, 2.3.1.41). Catalysed by 3-oxoacyl-[acyl-carrier-protein] synthase I: BF30_1330; 3-oxoacyl-[acyl-carrier-protein] synthase II: BF30_1333, fabF.
6) 3-Oxohexanoyl-[acp] <=> (3R)-3-Hydroxyhexanoyl-[acyl-carrier protein]. (3R)-3-Hydroxyhexanoyl-[acyl-carrier protein] + NADP+ <=> 3-Oxohexanoyl-[acp] + NADPH + H+ (R04953, EC 1.1.1.100). Catalysed by 3-oxoacyl-[acyl-carrier protein] reductase: BF30_1332, fabG.
7) (3R)-3-Hydroxyhexanoyl-[acyl-carrier protein] <=> trans-Hex-2-enoyl-[acp]. (3R)-3-Hydroxyhexanoyl-[acyl-carrier protein] <=> trans-Hex-2-enoyl-[acp] + H2O (R04954, EC 4.2.1.59). Catalysed by 3-hydroxyacyl-[acyl-carrier-protein] dehydratase: fabZ, BF30_1323.
8) trans-Hex-2-enoyl-[acp] <=> Hexanoyl-[acp]. Hexanoyl-[acp] + NAD+ <=> trans-Hex-2-enoyl-[acp] + NADH + H+ (R04955, EC 1.3.1.9). Catalysed by enoyl-[acyl-carrier protein] reductase I: fabI. Alternatively: Hexanoyl-[acp] + NADP+ <=> trans-Hex-2-enoyl-[acp] + NADPH + H+ (R04956, EC 1.3.1.10). Catalysed by enoyl-[acyl-carrier protein] reductase I: fabI.
9) Hexanoyl-[acp] + Malonyl-[acyl-carrier protein] => 3-Oxooctanoyl-[acp]. Hexanoyl-[acp] + Malonyl-[acyl-carrier protein] <=> 3-Oxooctanoyl-[acp] + CO2 + Acyl-carrier protein (R04957, EC 2.3.1.179, 2.3.1.41). Catalysed by 3-oxoacyl-[acyl-carrier-protein] synthase I: BF30_1330; 3-oxoacyl-[acyl-carrier-protein] synthase II: BF30_1333, fabF.
10) 3-Oxooctanoyl-[acp] <=> (3R)-3-Hydroxyoctanoyl-[acyl-carrier protein]. (3R)-3-Hydroxyoctanoyl-[acyl-carrier protein] + NADP+ <=> 3-Oxooctanoyl-[acp] + NADPH + H+ (R04536, EC 1.1.1.100). Catalysed by 3-oxoacyl-[acyl-carrier protein] reductase: BF30_1332, fabG.
11) (3R)-3-Hydroxyoctanoyl-[acyl-carrier protein] <=> trans-Oct-2-enoyl-[acp]. (3R)-3-Hydroxyoctanoyl-[acyl-carrier protein] <=> trans-Oct-2-enoyl-[acp] + H2O (R04537, EC 4.2.1.59). Catalysed by 3-hydroxyacyl-[acyl-carrier-protein] dehydratase: fabZ, BF30_1323.
12) trans-Oct-2-enoyl-[acp] <=> Octanoyl-[acp]. Octanoyl-[acp] + NAD+ <=> trans-Oct-2-enoyl-[acp] + NADH + H+ (R04958, EC 1.3.1.9). Catalysed by enoyl-[acyl-carrier protein] reductase I: fabI. Alternatively: Octanoyl-[acp] + NADP+ <=> trans-Oct-2-enoyl-[acp] + NADPH + H+ (R04959, EC 1.3.1.10). Catalysed by enoyl-[acyl-carrier protein] reductase I: fabI.
13) Octanoyl-[acp] + Malonyl-[acyl-carrier protein] => 3-Oxodecanoyl-[acp]. Octanoyl-[acp] + Malonyl-[acyl-carrier protein] <=> 3-Oxodecanoyl-[acp] + CO2 + Acyl-carrier protein (R04960, EC 2.3.1.179, 2.3.1.41). Catalysed by 3-oxoacyl-[acyl-carrier-protein] synthase I: BF30_1330; 3-oxoacyl-[acyl-carrier-protein] synthase II: BF30_1333, fabF.
14) 3-Oxodecanoyl-[acp] <=> (3R)-3-Hydroxydecanoyl-[acyl-carrier protein]. (3R)-3-Hydroxydecanoyl-[acyl-carrier protein] + NADP+ <=> 3-Oxodecanoyl-[acp] + NADPH (R04534, EC 1.1.1.100). Catalysed by 3-oxoacyl-[acyl-carrier protein] reductase: BF30_1332, fabG.
15) (3R)-3-Hydroxydecanoyl-[acyl-carrier protein] <=> trans-Dec-2-enoyl-[acp]. (3R)-3-Hydroxydecanoyl-[acyl-carrier protein] <=> trans-Dec-2-enoyl-[acp] + H2O (R04535, EC 4.2.1.59). Catalysed by 3-hydroxyacyl-[acyl-carrier-protein] dehydratase: fabZ, BF30_1323.
16) trans-Dec-2-enoyl-[acp] <=> Decanoyl-[acp]. Decanoyl-[acp] + NAD+ <=> trans-Dec-2-enoyl-[acp] + NADH + H+ (R04961, EC 1.3.1.9). Catalysed by enoyl-[acyl-carrier protein] reductase I: fabI. Alternatively: Decanoyl-[acp] + NADP+ <=> trans-Dec-2-enoyl-[acp] + NADPH + H+ (R04962, EC 1.3.1.10). Catalysed by enoyl-[acyl-carrier protein] reductase I: fabI.
17) Decanoyl-[acp] + Malonyl-[acyl-carrier protein] => 3-Oxododecanoyl-[acp]. Decanoyl-[acp] + Malonyl-[acyl-carrier protein] <=> 3-Oxododecanoyl-[acp] + CO2 + Acyl-carrier protein (R04963, EC 2.3.1.179, 2.3.1.41). Catalysed by 3-oxoacyl-[acyl-carrier-protein] synthase I: BF30_1330; 3-oxoacyl-[acyl-carrier-protein] synthase II: BF30_1333, fabF.
18) 3-Oxododecanoyl-[acp] <=> (3R)-3-Hydroxydodecanoyl-[acyl-carrier protein]. (3R)-3-Hydroxydodecanoyl-[acyl-carrier protein] + NADP+ <=> 3-Oxododecanoyl-[acp] + NADPH + H+ (R04964, EC 1.1.1.100). Catalysed by 3-oxoacyl-[acyl-carrier protein] reductase: BF30_1332, fabG.
19) (3R)-3-Hydroxydodecanoyl-[acyl-carrier protein] <=> trans-Dodec-2-enoyl-[acp]. (3R)-3-Hydroxydodecanoyl-[acyl-carrier protein] <=> trans-Dodec-2-enoyl-[acp] + H2O (R04965, EC 4.2.1.59). Catalysed by 3-hydroxyacyl-[acyl-carrier-protein] dehydratase: fabZ, BF30_1323.
20) trans-Dodec-2-enoyl-[acp] <=> Dodecanoyl-[acyl-carrier protein]. Dodecanoyl-[acyl-carrier protein] + NAD+ <=> trans-Dodec-2-enoyl-[acp] + NADH + H+ (R04724, EC 1.3.1.9). Catalysed by enoyl-[acyl-carrier protein] reductase I: fabI. Alternatively: Dodecanoyl-[acyl-carrier protein] + NADP+ <=> trans-Dodec-2-enoyl-[acp] + NADPH + H+ (R04725, EC 1.3.1.10). Catalysed by enoyl-[acyl-carrier protein] reductase I: fabI.
21) Dodecanoyl-[acyl-carrier protein] + Malonyl-[acyl-carrier protein] => 3-Oxotetradecanoyl-[acp]. Dodecanoyl-[acyl-carrier protein] + Malonyl-[acyl-carrier protein] <=> 3-Oxotetradecanoyl-[acp] + CO2 + Acyl-carrier protein (R04726, EC 2.3.1.179, 2.3.1.41). Catalysed by 3-oxoacyl-[acyl-carrier-protein] synthase I: BF30_1330; 3-oxoacyl-[acyl-carrier-protein] synthase II: BF30_1333, fabF.
22) 3-Oxotetradecanoyl-[acp] <=> (3R)-3-Hydroxytetradecanoyl-[acyl-carrier protein]. (3R)-3-Hydroxytetradecanoyl-[acyl-carrier protein] + NADP+ <=> 3-Oxotetradecanoyl-[acp] + NADPH + H+ (R04566, EC 1.1.1.100). Catalysed by 3-oxoacyl-[acyl-carrier protein] reductase: BF30_1332, fabG.
23) (3R)-3-Hydroxytetradecanoyl-[acyl-carrier protein] <=> trans-Tetradec-2-enoyl-[acp]. (3R)-3-Hydroxytetradecanoyl-[acyl-carrier protein] <=> trans-Tetradec-2-enoyl-[acp] + H2O (R04568, EC 4.2.1.59). Catalysed by 3-hydroxyacyl-[acyl-carrier-protein] dehydratase: fabZ, BF30_1323.
24) trans-Tetradec-2-enoyl-[acp] <=> Tetradecanoyl-[acp]. Tetradecanoyl-[acp] + NAD+ <=> trans-Tetradec-2-enoyl-[acp] + NADH + H+ (R04966, EC 1.3.1.9). Catalysed by enoyl-[acyl-carrier protein] reductase I: fabI. Alternatively: Tetradecanoyl-[acp] + NADP+ <=> trans-Tetradec-2-enoyl-[acp] + NADPH + H+ (R04967, EC 1.3.1.10). Catalysed by enoyl-[acyl-carrier protein] reductase I: fabI.
25) Tetradecanoyl-[acp] + Malonyl-[acyl-carrier protein] => 3-Oxohexadecanoyl-[acp]. Tetradecanoyl-[acp] + Malonyl-[acyl-carrier protein] <=> 3-Oxohexadecanoyl-[acp] + CO2 + Acyl-carrier protein (R04968, EC 2.3.1.179, 2.3.1.41). Catalysed by 3-oxoacyl-[acyl-carrier-protein] synthase I: BF30_1330; 3-oxoacyl-[acyl-carrier-protein] synthase II: BF30_1333, fabF.
26) 3-Oxohexadecanoyl-[acp] <=> (3R)-3-Hydroxypalmitoyl-[acyl-carrier protein]. (3R)-3-Hydroxypalmitoyl-[acyl-carrier protein] + NADP+ <=> 3-Oxohexadecanoyl-[acp] + NADPH + H+ (R04543, EC 1.1.1.100). Catalysed by 3-oxoacyl-[acyl-carrier protein] reductase: BF30_1332, fabG.
27) (3R)-3-Hydroxypalmitoyl-[acyl-carrier protein] <=> trans-Hexadec-2-enoyl-[acp]. (3R)-3-Hydroxypalmitoyl-[acyl-carrier protein] <=> trans-Hexadec-2-enoyl-[acp] + H2O (R04544, EC 4.2.1.59). Catalysed by 3-hydroxyacyl-[acyl-carrier-protein] dehydratase: fabZ, BF30_1323.
28) trans-Hexadec-2-enoyl-[acp] <=> Hexadecanoyl-[acp]. Hexadecanoyl-[acp] + NAD+ <=> trans-Hexadec-2-enoyl-[acp] + NADH + H+ (R04969, EC 1.3.1.9). Catalysed by enoyl-[acyl-carrier protein] reductase I: fabI. Alternatively: Hexadecanoyl-[acp] + NADP+ <=> trans-Hexadec-2-enoyl-[acp] + NADPH + H+ (R04970, EC 1.3.1.10). Catalysed by enoyl-[acyl-carrier protein] reductase I: fabI.

## Fatty acid biosynthesis, initiation (module M00082, complete in this genome)
1) Acetyl-CoA <=> Malonyl-CoA. ATP + Acetyl-CoA + HCO3- <=> ADP + Orthophosphate + Malonyl-CoA (R00742, EC 6.4.1.2). Catalysed by acetyl-CoA carboxylase, biotin carboxylase subunit: accC (BF30_448); acetyl-CoA carboxylase carboxyl transferase subunit alpha: accA (BF30_1376); acetyl-CoA carboxylase carboxyl transferase subunit beta: accD (BF30_747); acetyl-CoA carboxylase biotin carboxyl carrier protein: accB (BF30_449).
2) Malonyl-CoA => Malonyl-[acyl-carrier protein]. Malonyl-CoA + Acyl-carrier protein <=> CoA + Malonyl-[acyl-carrier protein] (R01626, EC 2.3.1.39). Catalysed by [acyl-carrier-protein] S-malonyltransferase: fabD (BF30_1605).
3) From the substrate of step 1: Acetyl-CoA => Acetyl-[acyl-carrier protein]. Reaction R01624. No gene is listed for this step.
4) Acetyl-[acyl-carrier protein] + Malonyl-[acyl-carrier protein] => Acetoacetyl-[acp]. Reaction R04355 (BF30_1330, BF30_1333, fabF), as in step 1 of module M00083.
- Alternative to steps 3-4: Acetyl-CoA + Malonyl-[acyl-carrier protein] => Acetoacetyl-[acp]. Acetyl-CoA + Malonyl-[acyl-carrier protein] <=> Acetoacetyl-[acp] + CoA + CO2 (R10707, EC 2.3.1.180). Catalysed by 3-oxoacyl-[acyl-carrier-protein] synthase III: fabH (BF30_1606).

## Further reactions
- Hexadecanoic acid => Palmitoyl-CoA. ATP + Hexadecanoic acid + CoA <=> AMP + Palmitoyl-CoA + Diphosphate (R01280, EC 6.2.1.3). Catalysed by long-chain-fatty-acid---CoA ligase: BF30_1675, fadD (BF30_1486).
- Acyl-[acyl-carrier protein] + Malonyl-[acyl-carrier protein] => 3-Oxoacyl-[acyl-carrier protein]. Acyl-[acyl-carrier protein] + Malonyl-[acyl-carrier protein] <=> 3-Oxoacyl-[acyl-carrier protein] + CO2 + Acyl-carrier protein (R02768, EC 2.3.1.179, 2.3.1.41). Catalysed by 3-oxoacyl-[acyl-carrier-protein] synthase I: BF30_1330; 3-oxoacyl-[acyl-carrier-protein] synthase II: BF30_1333, fabF.
- 3-Oxoacyl-[acyl-carrier protein] <=> (3R)-3-Hydroxyacyl-[acyl-carrier protein]. (3R)-3-Hydroxyacyl-[acyl-carrier protein] + NADP+ <=> 3-Oxoacyl-[acyl-carrier protein] + NADPH + H+ (R02767, EC 1.1.1.100). Catalysed by 3-oxoacyl-[acyl-carrier protein] reductase: BF30_1332, fabG.
- (3R)-3-Hydroxyacyl-[acyl-carrier protein] <=> trans-2,3-Dehydroacyl-[acyl-carrier protein]. (3R)-3-Hydroxyacyl-[acyl-carrier protein] <=> trans-2,3-Dehydroacyl-[acyl-carrier protein] + H2O (R10208, EC 4.2.1.59). Catalysed by 3-hydroxyacyl-[acyl-carrier-protein] dehydratase: fabZ, BF30_1323.
- trans-2,3-Dehydroacyl-[acyl-carrier protein] <=> Acyl-[acyl-carrier protein]. Acyl-[acyl-carrier protein] + NAD+ <=> trans-2,3-Dehydroacyl-[acyl-carrier protein] + NADH + H+ (R01403, EC 1.3.1.9). Catalysed by enoyl-[acyl-carrier protein] reductase I: fabI.
- trans-2,3-Dehydroacyl-[acyl-carrier protein] <=> Acyl-[acyl-carrier protein]. Acyl-[acyl-carrier protein] + NADP+ <=> trans-2,3-Dehydroacyl-[acyl-carrier protein] + NADPH + H+ (R01404, EC 1.3.1.10). Catalysed by enoyl-[acyl-carrier protein] reductase I: fabI.
- Hexadecanoyl-[acp] + Malonyl-[acyl-carrier protein] => 3-Oxostearoyl-[acp]. Hexadecanoyl-[acp] + Malonyl-[acyl-carrier protein] <=> 3-Oxostearoyl-[acp] + Acyl-carrier protein + CO2 (R07762, EC 2.3.1.179, 2.3.1.41). Catalysed by 3-oxoacyl-[acyl-carrier-protein] synthase I: BF30_1330; 3-oxoacyl-[acyl-carrier-protein] synthase II: BF30_1333, fabF.
- 3-Oxostearoyl-[acp] <=> (3R)-3-Hydroxyoctadecanoyl-[acyl-carrier protein]. 3-Oxostearoyl-[acp] + NADPH + H+ <=> (3R)-3-Hydroxyoctadecanoyl-[acyl-carrier protein] + NADP+ (R07763, EC 1.1.1.100). Catalysed by 3-oxoacyl-[acyl-carrier protein] reductase: BF30_1332, fabG.
- (3R)-3-Hydroxyoctadecanoyl-[acyl-carrier protein] <=> (2E)-Octadecenoyl-[acp]. (3R)-3-Hydroxyoctadecanoyl-[acyl-carrier protein] <=> (2E)-Octadecenoyl-[acp] + H2O (R07764, EC 2.3.1.-, 4.2.1.-). Catalysed by 3-hydroxyacyl-[acyl-carrier-protein] dehydratase: fabZ, BF30_1323.
- (2E)-Octadecenoyl-[acp] <=> Octadecanoyl-[acyl-carrier protein]. (2E)-Octadecenoyl-[acp] + NADH + H+ <=> Octadecanoyl-[acyl-carrier protein] + NAD+ (R07765, EC 1.3.1.9). Catalysed by enoyl-[acyl-carrier protein] reductase I: fabI.
- Long-chain fatty acid => Long-chain acyl-CoA. ATP + Long-chain fatty acid + CoA <=> AMP + Diphosphate + Long-chain acyl-CoA (R00390, EC 6.2.1.3). Catalysed by long-chain-fatty-acid---CoA ligase: BF30_1675, fadD.

## Other genes on the map
- BF30_1326: phosphopantetheine attachment site family protein [K02078]
- BF30_1327: phosphopantetheine attachment site family protein [K02078]
- acpP (BF30_1603): acyl carrier protein [K02078]

## Modules complete in this genome
- beta-Oxidation, acyl-CoA synthesis (M00086)
- Fatty acid biosynthesis, initiation (M00082)
- Fatty acid biosynthesis, elongation (M00083)
